One subsystem of 1354.41 (emmamglass/PATHGENN), a genome-scale metabolic model of Enterococcus hirae: 7 reactions and 9 genes.
The model file names no subsystems; reactions are grouped by the subsystem or pathway that their identifiers have in BiGG, VMH, KEGG or MetaCyc, so a group may be only a fragment of its pathway.
The model names genes by KEGG entries, such as rsa:RSal33209_0845. These are probably homologs, not this organism's own genes.

reaction | equation | compartment | EC | gene rule | PMID
CAT | 2 H2O2 -> O2 + 2 H2O | cytosol | 1.11.1.21, 1.11.1.6 | rsa:RSal33209_0845 | -
Aminomethyltransferase | Glycine + NAD + Tetrahydrofolate <-> 5-10-Methylenetetrahydrofolate + NADH + CO2 + NH3 | cytosol | 1.4.4.2, 1.8.1.4, 2.1.2.10 | ehr:EHR_01900 or ehr:EHR_12850 | -
Phosphoglycolate Phosphatase, Glyoxysomal | 2-Phosphoglycolate + H2O -> Phosphate + Glycolate | cytosol | 3.1.3.18 | ruk:A4V00_10210 or lsi:HN6_01249 | -
Glyoxylate Reductase (Nadp+) | Glycolate + NADP <-> Glyoxalate + NADPH + H+ | cytosol | 1.1.1.26, 1.1.1.79 | ebv:F0358_10425 | -
Nad+ Oxidoreductase | NAD + Formate -> NADH + CO2 | cytosol | 1.17.1.9, 1.2.1.2 | tos:Theos_1375 | -
(3R)-3-Hydroxybutanoyl-CoA hydro-lyase | (R)-3-Hydroxybutanoyl-CoA <-> H2O + Crotonyl-CoA | cytosol | 4.2.1.55 | ehr:EHR_11050 | -
(S)-Malate:CoA ligase (ADP-forming) | ATP + CoA + L-Malate <-> Malyl-CoA + ADP + Phosphate | cytosol | 6.2.1.9 | pzh:CX676_04825 | -

Subsystem: Glyoxylate and dicarboxylate metabolism